Shigella_dysenteriae_M131649_SEED_model (yw595/SEED): Pentose phosphate pathway
Organism: Shigella dysenteriae M131649
5 reactions and 11 genes.

- Glyceraldehyde3-phosphate + Sedoheptulose7-phosphate <-> ribose-5-phosphate + D-Xylulose5-phosphate in the cytosol. Sedoheptulose-7-phosphate:D-glyceraldehyde-3-phosphate (EC 2.2.1.1), encoded by (peg.1374) or (peg.1377) or (peg.1378) or (peg.3415).
- D-fructose-6-phosphate + Glyceraldehyde3-phosphate <-> D-Xylulose5-phosphate + D-Erythrose4-phosphate in the cytosol. D-Fructose 6-phosphate:D-glyceraldehyde-3-phosphate glycolaldehyde (EC 2.2.1.1), encoded by (peg.1374) or (peg.1377) or (peg.1378) or (peg.3415).
- D-Ribulose5-phosphate <-> D-Xylulose5-phosphate in the cytosol. D-Ribulose-5-phosphate 3-epimerase (EC 5.1.3.1), encoded by peg.4691.
- Glyceraldehyde3-phosphate + Sedoheptulose7-phosphate <-> D-fructose-6-phosphate + D-Erythrose4-phosphate in the cytosol. Sedoheptulose-7-phosphate:D-glyceraldehyde-3-phosphate (EC 2.2.1.2), encoded by (peg.1372) or (peg.1373) or (peg.2082) or (peg.391) or (peg.938).
- NADP + beta-D-Glucose 6-phosphate <-> NADPH + H+ + 6-phospho-D-glucono-1-5-lactone in the cytosol. beta-D-Glucose-6-phosphate:NADP+ 1-oxoreductase (EC 1.1.1.49), encoded by peg.107.